Glycerophospholipid metabolism in Enterococcus faecalis B3196 (part 1 of 2)
Subsystem of AGORA2 Enterococcus faecalis B3196, a genome-scale metabolic model of Enterococcus faecalis B3196, version 2.01. It holds 155 reactions and 21 genes.

- 14-methyl-hexa-decanoyl-ACP + CoA <=> acyl carrier protein + fa12coa,Anteiso-C17:0 CoA Anteisoheptadecanoyl-CoA in the cytosol. 14-methyl-hexa-decanoyl-ACP[acyl-carrier-protein] transferase (EC 2.3.1.180), encoded by SOY_RS16835. MetaNetX MNXR53361.
- 2-methylbutanoyl-CoA(4-) + acyl carrier protein <=> 2-methylbutanoyl-ACP,2-methylbutyryl-ACP + CoA in the cytosol. 2-methylbutanoyl-CoA[acyl-carrier-protein] transferase (EC 2.3.1.180), encoded by SOY_RS16835. MetaNetX MNXR53357.
- 12-methyl-tetra-decanoyl-ACP + CoA <=> acyl carrier protein + fa4coa,Anteiso-C15:0 CoA Anteisopentadecanoyl-CoA in the cytosol. 12-methyl-tetra-decanoyl-ACP[acyl-carrier-protein] transferase (EC 2.3.1.180), encoded by SOY_RS16835. MetaNetX MNXR53360.
- acyl carrier protein + isobutyryl-CoA(4-) <=> 2-methylpropionyl-ACP,isobutyryl-ACP + CoA in the cytosol. 2-methylpropionyl-CoA[acyl-carrier-protein] transferase (EC 2.3.1.180), encoded by SOY_RS16835. MetaNetX MNXR53359.
- 14-methyl-pentadecanoyl-ACP + CoA <=> acyl carrier protein + fa6coa,Iso-C16:0 CoA Isohexadecanoyl-CoA in the cytosol. 14-methyl-pentadecanoyl-ACP[acyl-carrier-protein] transferase (EC 2.3.1.180), encoded by SOY_RS16835. MetaNetX MNXR53365.
- 15-methyl-hexa-decanoyl-ACP + CoA <=> acyl carrier protein + fa11coa, Iso-C17:0 CoA Isoheptadecanoyl-CoA in the cytosol. 15-methyl-hexa-decanoyl-ACP[acyl-carrier-protein] transferase (EC 2.3.1.180), encoded by SOY_RS16835. MetaNetX MNXR53363.
- 13-methyl-tetra-decanoyl-ACP + CoA <=> acyl carrier protein + fa3coa,Iso-C15:0 CoA Isopentadecanoyl-CoA in the cytosol. 13-methyl-tetra-decanoyl-ACP[acyl-carrier-protein] transferase (EC 2.3.1.180), encoded by SOY_RS16835. MetaNetX MNXR53362.
- 12-methyl-tridecanoyl-ACP + CoA <=> acyl carrier protein + fa1coa,Iso-C14:0 CoA Isotetradecanoyl-CoA in the cytosol. 12-methyl-tridecanoyl-ACP[acyl-carrier-protein] transferase (EC 2.3.1.180), encoded by SOY_RS16835. MetaNetX MNXR53364.
- acyl carrier protein + Isovaleryl-CoA <=> 3-methylbutanoyl-ACP,isovaleryl-ACP + CoA in the cytosol. 3-methylbutanoyl-CoA[acyl-carrier-protein] transferase (EC 2.3.1.180), encoded by SOY_RS16835. MetaNetX MNXR53358.
- CoA + Palmitoyl-ACP (n-C16:0ACP) <=> acyl carrier protein + Palmitoyl-CoA (n-C16:0CoA) in the cytosol. hexadecanoyl-ACP[acyl-carrier-protein] transferase (EC 2.3.1.180), encoded by SOY_RS16835. MetaNetX MNXR78083.
- CoA + Octadecanoyl-ACP (n-C18:0ACP) <=> acyl carrier protein + Stearoyl-CoA (n-C18:0CoA) in the cytosol. stearyl-ACP[acyl-carrier-protein] transferase (EC 2.3.1.180), encoded by SOY_RS16835. MetaNetX MNXR53368.
- CoA + Myristoyl-ACP (n-C14:0ACP) <=> acyl carrier protein + Tetradecanoyl-CoA (n-C14:0CoA) in the cytosol. tetradecanoyl-ACP[acyl-carrier-protein] transferase (EC 2.3.1.180), encoded by SOY_RS16835. MetaNetX MNXR53366.
- 1-tetradecanoyl-sn-glycerol 3-phosphate + Tetradecanoyl-CoA (n-C14:0CoA) => CoA + 1,2-ditetradecanoyl-sn-glycerol 3-phosphate in the cytosol. myristoyl-1-acylglycerol-3-phosphate O-acyltransferase (EC 2.3.1.51), encoded by SOY_RS15940. MetaNetX MNXR94333.
- CTP + H+ + 1,2-ditetradecanoyl-sn-glycerol 3-phosphate => CDP-1,2-ditetradecanoylglycerol + Diphosphate in the cytosol. CDP-diacylglycerol synthetase (n-C14:0) (EC 2.7.7.41), encoded by SOY_RS15190. MetaNetX MNXR82152.
- CDP-1,2-ditetradecanoylglycerol + Glycerol 3-phosphate => CMP + H+ + Phosphatidylglycerophosphate (ditetradecanoyl, n-C14:0) in the cytosol. Phosphatidylglycerol synthase (n-C14:0) (EC 2.7.8.5), encoded by SOY_RS18575. MetaNetX MNXR69693.
- 1-octadecanoyl-sn-glycerol 3-phosphate + Stearoyl-CoA (n-C18:0CoA) => CoA + 1,2-dioctadecanoyl-sn-glycerol 3-phosphate in the cytosol. stearoyl-1-acylglycerol-3-phosphate O-acyltransferase (EC 2.3.1.51), encoded by SOY_RS15940. MetaNetX MNXR94334.
- CTP + H+ + 1,2-dioctadecanoyl-sn-glycerol 3-phosphate => CDP-1,2-dioctadecanoylglycerol + Diphosphate in the cytosol. CDP-diacylglycerol synthetase (n-C18:0) (EC 2.7.7.41), encoded by SOY_RS15190. MetaNetX MNXR82154.
- CDP-1,2-dioctadecanoylglycerol + Glycerol 3-phosphate => CMP + H+ + Phosphatidylglycerophosphate (dioctadecanoyl, n-C18:0) in the cytosol. Phosphatidylglycerol synthase (n-C18:0) (EC 2.7.8.5), encoded by SOY_RS18575. MetaNetX MNXR69698.
- H2O + Phosphatidylglycerophosphate (dioctadecanoyl, n-C18:0) => Phosphatidylglycerol (dioctadecanoyl, n-C18:0) + phosphate in the cytosol. phosphatidylglycerol phosphate phosphatase (n-C18:0) (EC 3.1.3.27), no gene assigned. MetaNetX MNXR69686.
- 2 Phosphatidylglycerol (dioctadecanoyl, n-C18:0) <=> cardiolipin (tetraoctadecanoyl, n-C18:0) + Glycerol in the cytosol. stearoyl-cardiolipin synthase (EC 2.7.8.-), encoded by SOY_RS11215 or SOY_RS06395. MetaNetX MNXR80555.
- 2 Phosphatidylglycerol (ditetradecanoyl, n-C14:0) <=> cardiolipin (tetratetradecanoyl, n-C14:0) + Glycerol in the cytosol. myristoyl-cardiolipin synthase (EC 2.7.8.-), encoded by SOY_RS06395 or SOY_RS11215. MetaNetX MNXR94338.
- 2 Phosphatidylglycerol (dihexadecanoyl, n-C16:0) <=> cardiolipin (tetrahexadecanoyl, n-C16:0) + Glycerol in the cytosol. palmitoyl-cardiolipin synthase (EC 2.7.8.-), encoded by SOY_RS11215 or SOY_RS06395. MetaNetX MNXR80553.
- 2 Phosphatidylglycerol (12-methyl-tetradecanoyl, anteiso-C15) <=> cardiolipin (12-methyl-tetradecanoyl, anteiso-C15) + Glycerol in the cytosol. anteisopentadecanoyl-cardiolipin synthase (EC 2.7.8.-), encoded by SOY_RS06395 or SOY_RS11215. MetaNetX MNXR80560.
- 2 Phosphatidylglycerol (14-methyl-hexadecanoyl, anteiso-C17) <=> cardiolipin (14-methyl-hexadecanoyl, anteiso-C17) + Glycerol in the cytosol. anteisoheptadecanoyl-cardiolipin synthase (EC 2.7.8.-), encoded by SOY_RS11215 or SOY_RS06395. MetaNetX MNXR80557.
- 2 Phosphatidylglycerol (12-methyltridecanoyl, iso-C14) <=> cardiolipin (12-methyl-tridecanoyl, iso-C14) + Glycerol in the cytosol. isotetradecanoyl-cardiolipin synthase (EC 2.7.8.-), encoded by SOY_RS11215 or SOY_RS06395. MetaNetX MNXR80558.
- 2 Phosphatidylglycerol (13-methyltetradecanoyl, iso-C15) <=> cardiolipin (13-methyl-tetradecanoyl, iso-C15) + Glycerol in the cytosol. isopentadecanoyl-cardiolipin synthase (EC 2.7.8.-), encoded by SOY_RS06395 or SOY_RS11215. MetaNetX MNXR80559.
- 2 Phosphatidylglycerol (14-methylpentadecanoyl, iso-C16) <=> cardiolipin (14-methyl-pentadecanoyl, iso-C16) + Glycerol in the cytosol. isohexadecanoyl-cardiolipin synthase (EC 2.7.8.-), encoded by SOY_RS06395 or SOY_RS11215. MetaNetX MNXR80561.
- 2 Phosphatidylglycerol (15-methyl-hexadecanoyl, iso-C17) <=> cardiolipin (15-methyl-hexadecanoyl, iso-C17) + Glycerol in the cytosol. isoheptadecanoyl-cardiolipin synthase (EC 2.7.8.-), encoded by SOY_RS06395 or SOY_RS11215. MetaNetX MNXR80556.
- Glycerol + NAD+ => glycerone + H+ + NADH in the cytosol. Glycerol dehydrogenase (EC 1.1.1.6), encoded by SOY_RS18550 or SOY_RS10020 or SOY_RS07630. MetaNetX MNXR69172.
- ATP + Glycerol => ADP + Glycerol 3-phosphate + H+ in the cytosol. Glycerol Kinase (EC 2.7.1.30), encoded by SOY_RS12720. Rhea 21647; KEGG R00847; MetaNetX MNXR100348.
- Dodecanoyl-ACP (n-C12:0ACP) + Glycerol 3-phosphate => 1-acyl-sn-glycerol 3-phosphate(2-) + acyl carrier protein in the cytosol. glycerol-3-phosphate acyltransferase (C12:0) (EC 2.3.1.15), encoded by SOY_RS18415 and SOY_RS11370. MetaNetX MNXR55513.
- 1-acyl-sn-glycerol 3-phosphate(2-) + Dodecanoyl-ACP (n-C12:0ACP) => acyl carrier protein + 1,2-didodecanoyl-sn-glycerol 3-phosphate in the cytosol. 1-tetradecanoyl-sn-glycerol 3-phosphate O-acyltransferase (n-C12:0) (EC 2.3.1.51), encoded by SOY_RS15940. MetaNetX MNXR68311.
- CTP + H+ + 1,2-didodecanoyl-sn-glycerol 3-phosphate => CDP-1,2-didodecanoylglycerol + Diphosphate in the cytosol. CDP-diacylglycerol synthetase (n-C12:0) (EC 2.7.7.41), encoded by SOY_RS15190. MetaNetX MNXR68647.
- CDP-1,2-didodecanoylglycerol + Glycerol 3-phosphate => CMP + H+ + Phosphatidylglycerophosphate (didodecanoyl, n-C12:0) in the cytosol. Phosphatidylglycerol synthase (n-C12:0) (EC 2.7.8.5), encoded by SOY_RS18575. MetaNetX MNXR69692.
- 1-acyl-sn-glycerol 3-phosphate(2-) + H2O => laurate + Glycerol 3-phosphate + H+ in the cytosol. Lysophospholipase L1 (2-acylglycerophosphotidate, n-C12:0) (EC 3.1.1.5), encoded by SOY_RS04765. MetaNetX MNXR3269.
- Glycerol 3-phosphate + Myristoyl-ACP (n-C14:0ACP) => 1-tetradecanoyl-sn-glycerol 3-phosphate + acyl carrier protein in the cytosol. glycerol-3-phosphate acyltransferase (C14:0) (EC 2.3.1.15), encoded by SOY_RS11370 and SOY_RS18415. MetaNetX MNXR69065.
- 1-tetradecanoyl-sn-glycerol 3-phosphate + Myristoyl-ACP (n-C14:0ACP) => acyl carrier protein + 1,2-ditetradecanoyl-sn-glycerol 3-phosphate in the cytosol. 1-tetradecanoyl-sn-glycerol 3-phosphate O-acyltransferase (n-C14:0) (EC 2.3.1.51), encoded by SOY_RS15940. MetaNetX MNXR81582.
- 1-tetradecanoyl-sn-glycerol 3-phosphate + H2O => Glycerol 3-phosphate + H+ + tetradecanoate (n-C14:0) in the cytosol. Lysophospholipase L1 (2-acylglycerophosphotidate, n-C14:0) (EC 3.1.1.5), encoded by SOY_RS04765. MetaNetX MNXR3270.
- Glycerol 3-phosphate + cis-tetradec-7-enoyl-[acyl-carrier protein] (n-C14:1) => 1-tetradec-7-enoyl-sn-glycerol 3-phosphate + acyl carrier protein in the cytosol. glycerol-3-phosphate acyltransferase (C14:1) (EC 2.3.1.15), encoded by SOY_RS18415 and SOY_RS11370. MetaNetX MNXR69066.
- 1-tetradec-7-enoyl-sn-glycerol 3-phosphate + cis-tetradec-7-enoyl-[acyl-carrier protein] (n-C14:1) => acyl carrier protein + 1,2-ditetradec-7-enoyl-sn-glycerol 3-phosphate in the cytosol. 1-tetradec-7-enoyl-sn-glycerol 3-phosphate O-acyltransferase (n-C14:1) (EC 2.3.1.51), encoded by SOY_RS15940. MetaNetX MNXR68313.
- CTP + H+ + 1,2-ditetradec-7-enoyl-sn-glycerol 3-phosphate => CDP-1,2-ditetradec-7-enoylglycerol + Diphosphate in the cytosol. CDP-diacylglycerol synthetase (n-C14:1) (EC 2.7.7.41), encoded by SOY_RS15190. MetaNetX MNXR68649.
- CDP-1,2-ditetradec-7-enoylglycerol + Glycerol 3-phosphate => CMP + H+ + Phosphatidylglycerophosphate (ditetradec-7-enoyl, n-C14:1) in the cytosol. Phosphatidylglycerol synthase (n-C14:1) (EC 2.7.8.5), encoded by SOY_RS18575. MetaNetX MNXR69694.
- 1-tetradec-7-enoyl-sn-glycerol 3-phosphate + H2O => Glycerol 3-phosphate + H+ + tetradecenoate (n-C14:1) in the cytosol. Lysophospholipase L1 (2-acylglycerophosphotidate, n-C14:1) (EC 3.1.1.5), encoded by SOY_RS04765. MetaNetX MNXR69333.
- Glycerol 3-phosphate + Palmitoyl-ACP (n-C16:0ACP) => 1-hexadecanoyl-sn-glycerol 3-phosphate + acyl carrier protein in the cytosol. glycerol-3-phosphate acyltransferase (C16:0) (EC 2.3.1.15), encoded by SOY_RS18415 and SOY_RS11370. MetaNetX MNXR69067.
- 1-hexadecanoyl-sn-glycerol 3-phosphate + Palmitoyl-CoA (n-C16:0CoA) => CoA + 1,2-dihexadecanoyl-sn-glycerol 3-phosphate in the cytosol. palmitoyl-1-acylglycerol-3-phosphate O-acyltransferase (EC 2.3.1.51), encoded by SOY_RS15940. MetaNetX MNXR94332.
- CTP + H+ + 1,2-dihexadecanoyl-sn-glycerol 3-phosphate => CDP-1,2-dihexadecanoylglycerol + Diphosphate in the cytosol. CDP-diacylglycerol synthetase (n-C16:0) (EC 2.7.7.41), encoded by SOY_RS15190. MetaNetX MNXR82153.
- CDP-1,2-dihexadecanoylglycerol + Glycerol 3-phosphate => CMP + H+ + Phosphatidylglycerophosphate (dihexadecanoyl, n-C16:0) in the cytosol. Phosphatidylglycerol synthase (n-C16:0) (EC 2.7.8.5), encoded by SOY_RS18575. MetaNetX MNXR69695.
- 1-hexadecanoyl-sn-glycerol 3-phosphate + Palmitoyl-ACP (n-C16:0ACP) => acyl carrier protein + 1,2-dihexadecanoyl-sn-glycerol 3-phosphate in the cytosol. 1-hexadecanoyl-sn-glycerol 3-phosphate O-acyltransferase (n-C16:0) (EC 2.3.1.51), encoded by SOY_RS15940. MetaNetX MNXR81583.
- 1-hexadecanoyl-sn-glycerol 3-phosphate + H2O => Glycerol 3-phosphate + H+ + Hexadecanoate (n-C16:0) in the cytosol. Lysophospholipase L1 (2-acylglycerophosphotidate, n-C16:0) (EC 3.1.1.5), encoded by SOY_RS04765. MetaNetX MNXR69334.
- Glycerol 3-phosphate + cis-hexadec-9-enoyl-[acyl-carrier protein] (n-C16:1) => 1-hexadec-9-enoyl-sn-glycerol 3-phosphate + acyl carrier protein in the cytosol. glycerol-3-phosphate acyltransferase (C16:1) (EC 2.3.1.15), encoded by SOY_RS18415 and SOY_RS11370. MetaNetX MNXR82925.
- 1-hexadec-9-enoyl-sn-glycerol 3-phosphate + cis-hexadec-9-enoyl-[acyl-carrier protein] (n-C16:1) => acyl carrier protein + 1,2-dihexadec-9-enoyl-sn-glycerol 3-phosphate in the cytosol. 1-hexadec-7-enoyl-sn-glycerol 3-phosphate O-acyltransferase (n-C16:1) (EC 2.3.1.51), encoded by SOY_RS15940. MetaNetX MNXR81585.
- CTP + H+ + 1,2-dihexadec-9-enoyl-sn-glycerol 3-phosphate => CDP-1,2-dihexadec-9-enoylglycerol + Diphosphate in the cytosol. CDP-diacylglycerol synthetase (n-C16:1) (EC 2.7.7.41), encoded by SOY_RS15190. MetaNetX MNXR68652.
- CDP-1,2-dihexadec-9-enoylglycerol + Glycerol 3-phosphate => CMP + H+ + Phosphatidylglycerophosphate (dihexadec-9-enoyl, n-C16:1) in the cytosol. Phosphatidylglycerol synthase (n-C16:1) (EC 2.7.8.5), encoded by SOY_RS18575. MetaNetX MNXR69697.
- 1-hexadec-9-enoyl-sn-glycerol 3-phosphate + H2O => Glycerol 3-phosphate + H+ + Hexadecenoate (n-C16:1) in the cytosol. Lysophospholipase L1 (2-acylglycerophosphotidate, n-C16:1) (EC 3.1.1.5), encoded by SOY_RS04765. MetaNetX MNXR80380.
- Glycerol 3-phosphate + Octadecanoyl-ACP (n-C18:0ACP) => 1-octadecanoyl-sn-glycerol 3-phosphate + acyl carrier protein in the cytosol. glycerol-3-phosphate acyltransferase (C18:0) (EC 2.3.1.15), encoded by SOY_RS18415 and SOY_RS11370. MetaNetX MNXR82926.
- 1-octadecanoyl-sn-glycerol 3-phosphate + Octadecanoyl-ACP (n-C18:0ACP) => acyl carrier protein + 1,2-dioctadecanoyl-sn-glycerol 3-phosphate in the cytosol. 1-octadecanoyl-sn-glycerol 3-phosphate O-acyltransferase (n-C18:0) (EC 2.3.1.51), encoded by SOY_RS15940. MetaNetX MNXR81586.
- H2O + 1,2-dioctadecanoyl-sn-glycerol 3-phosphate => 1,2-Diacyl-sn-glycerol (dioctadecanoyl, n-C18:0) + phosphate in the cytosol. Phosphatidate phosphatase (n-C18:0) (EC 3.1.3.4), no gene assigned. MetaNetX MNXR94236.
- 1,2-Diacyl-sn-glycerol (dioctadecanoyl, n-C18:0) + ATP => ADP + H+ + 1,2-dioctadecanoyl-sn-glycerol 3-phosphate in the cytosol. diacylglycerol kinase (n-C18:0) (EC 2.7.1.107), encoded by SOY_RS14790. MetaNetX MNXR94183.
- 1-octadecanoyl-sn-glycerol 3-phosphate + H2O => Glycerol 3-phosphate + H+ + octadecanoate (n-C18:0) in the cytosol. Lysophospholipase L1 (2-acylglycerophosphotidate, n-C18:0) (EC 3.1.1.5), encoded by SOY_RS04765. MetaNetX MNXR69336.
- Glycerol 3-phosphate + cis-octadec-11-enoyl-[acyl-carrier protein] (n-C18:1) => 1-octadec-11-enoyl-sn-glycerol 3-phosphate + acyl carrier protein in the cytosol. glycerol-3-phosphate acyltransferase (C18:1) (EC 2.3.1.15), encoded by SOY_RS18415 and SOY_RS11370. MetaNetX MNXR82928.
- 1-octadec-11-enoyl-sn-glycerol 3-phosphate + cis-octadec-11-enoyl-[acyl-carrier protein] (n-C18:1) => acyl carrier protein + 1,2-dioctadec-11-enoyl-sn-glycerol 3-phosphate in the cytosol. 1-octadec-7-enoyl-sn-glycerol 3-phosphate O-acyltransferase (n-C18:1) (EC 2.3.1.51), encoded by SOY_RS15940. MetaNetX MNXR81588.
- CTP + H+ + 1,2-dioctadec-11-enoyl-sn-glycerol 3-phosphate => CDP-1,2-dioctadec-11-enoylglycerol + Diphosphate in the cytosol. CDP-diacylglycerol synthetase (n-C18:1) (EC 2.7.7.41), encoded by SOY_RS15190. MetaNetX MNXR68654.
- CDP-1,2-dioctadec-11-enoylglycerol + Glycerol 3-phosphate => CMP + H+ + Phosphatidylglycerophosphate (dioctadec-11-enoyl, n-C18:1) in the cytosol. Phosphatidylglycerol synthase (n-C18:1) (EC 2.7.8.5), encoded by SOY_RS18575. MetaNetX MNXR69699.
- 1-octadec-11-enoyl-sn-glycerol 3-phosphate + H2O => Glycerol 3-phosphate + H+ + octadecenoate (n-C18:1) in the cytosol. Lysophospholipase L1 (2-acylglycerophosphotidate, n-C18:1) (EC 3.1.1.5), encoded by SOY_RS04765. MetaNetX MNXR69337.
- fa4coa,Anteiso-C15:0 CoA Anteisopentadecanoyl-CoA + Glycerol 3-phosphate + H+ => 1-anteisopentadecanoyl-sn-glycerol 3-phosphate (12-methyl-tetradecanoyl, anteiso-C15) + CoA in the cytosol. anteisopentadecanoyl-glycerol-3-phosphate O-acyltransferase (EC 2.3.1.15), encoded by SOY_RS18415 and SOY_RS11370. MetaNetX MNXR28666.
- 1-anteisopentadecanoyl-sn-glycerol 3-phosphate (12-methyl-tetradecanoyl, anteiso-C15) + fa4coa,Anteiso-C15:0 CoA Anteisopentadecanoyl-CoA => CoA + H+ + 1,2-dianteisopentadecanoyl-sn-glycerol 3-phosphate (12-methyl-tetradecanoyl, anteiso-C15) in the cytosol. anteisopentadecanoyl-1-acylglycerol-3-phosphate O-acyltransferase (EC 2.3.1.51), encoded by SOY_RS15940. MetaNetX MNXR28675.
- CTP + H+ + 1,2-dianteisopentadecanoyl-sn-glycerol 3-phosphate (12-methyl-tetradecanoyl, anteiso-C15) => CDP-1,2-dianteisopentadecanoylglycerol (12-methyl-tetradecanoyl, anteiso-C15) + Diphosphate in the cytosol. anteisopentadecanoyl-phosphatidate cytidylyltransferase (EC 2.7.7.41), encoded by SOY_RS15190. MetaNetX MNXR80505.
- CDP-1,2-dianteisopentadecanoylglycerol (12-methyl-tetradecanoyl, anteiso-C15) + Glycerol 3-phosphate => CMP + H+ + Phosphatidylglycerophosphate (12-methyl-tetradecanoyl, anteiso-C15) in the cytosol. anteisopentadecanoyl-CDPdiacylglycerolsn-glycerol-3-phosphate 3-phosphatidyltransferase (EC 2.7.8.5), encoded by SOY_RS18575. MetaNetX MNXR28720.
- fa12coa,Anteiso-C17:0 CoA Anteisoheptadecanoyl-CoA + Glycerol 3-phosphate => 1-anteisoheptadecanoyl-sn-glycerol 3-phosphate (14-methyl-hexadecanoyl, anteiso-C17) + CoA in the cytosol. anteisoheptadecanoyl-glycerol-3-phosphate O-acyltransferase (EC 2.3.1.15), encoded by SOY_RS11370 and SOY_RS18415. MetaNetX MNXR28663.
- 1-anteisoheptadecanoyl-sn-glycerol 3-phosphate (14-methyl-hexadecanoyl, anteiso-C17) + fa12coa,Anteiso-C17:0 CoA Anteisoheptadecanoyl-CoA => CoA + 1,2-dianteisoheptadecanoyl-sn-glycerol 3-phosphate (14-methyl-hexadecanoyl, anteiso-C17) in the cytosol. anteisoheptadecanoyl-1-acylglycerol-3-phosphate O-acyltransferase (EC 2.3.1.51), encoded by SOY_RS15940. MetaNetX MNXR28671.
- CTP + H+ + 1,2-dianteisoheptadecanoyl-sn-glycerol 3-phosphate (14-methyl-hexadecanoyl, anteiso-C17) => CDP-1,2-dianteisoheptadecanoylglycerol (14-methyl-hexadecanoyl, anteiso-C17) + Diphosphate in the cytosol. anteisoheptadecanoyl-phosphatidate cytidylyltransferase (EC 2.7.7.41), encoded by SOY_RS15190. MetaNetX MNXR80502.
- CDP-1,2-dianteisoheptadecanoylglycerol (14-methyl-hexadecanoyl, anteiso-C17) + Glycerol 3-phosphate => CMP + H+ + Phosphatidylglycerophosphate (14-methyl-hexadecanoyl, anteiso-C17) in the cytosol. anteisoheptadecanoyl-CDPdiacylglycerolsn-glycerol-3-phosphate 3-phosphatidyltransferase (EC 2.7.8.5), encoded by SOY_RS18575. MetaNetX MNXR28717.
- H2O + Phosphatidylglycerophosphate (14-methyl-hexadecanoyl, anteiso-C17) => Phosphatidylglycerol (14-methyl-hexadecanoyl, anteiso-C17) + phosphate in the cytosol. anteisoheptadecanoyl-Phosphatidylglycerophosphate phosphohydrolase (EC 3.1.3.27), no gene assigned. MetaNetX MNXR28723.
- CDP-1,2-dianteisoheptadecanoylglycerol (14-methyl-hexadecanoyl, anteiso-C17) + L-serine => CMP + H+ + Phosphatidylserine (14-methyl-hexadecanoyl, anteiso-C17) in the cytosol. anteisoheptadecanoyl-CDPdiacylglycerol-serine O-phosphatidyltransferase (EC 2.7.8.8), no gene assigned. MetaNetX MNXR28684.
- H+ + Phosphatidylserine (14-methyl-hexadecanoyl, anteiso-C17) => CO2 + Phosphatidylethanolamine (14-methyl-hexadecanoyl, anteiso-C17) in the cytosol. anteisoheptadecanoyl-phosphatidylserine decarboxylase (EC 4.1.1.65), no gene assigned. MetaNetX MNXR28690.
- H2O + 1,2-dianteisoheptadecanoyl-sn-glycerol 3-phosphate (14-methyl-hexadecanoyl, anteiso-C17) => 1,2-Dianteisoheptadecanoyl-sn-glycerol + phosphate in the cytosol. anteisoheptadecanoyl-phosphatidic acid phosphatase (EC 3.1.3.4), no gene assigned. MetaNetX MNXR28696.
- 1,2-Dianteisoheptadecanoyl-sn-glycerol + UDPglucose <=> H+ + Monoglucosyl-1,2 dianteisoheptadecanoylglycerol + UDP in the cytosol. anteisoheptadecanoyl-UDP-glucosyltransferase (monoglucosyl), no gene assigned. MetaNetX MNXR80529.
- Monoglucosyl-1,2 dianteisoheptadecanoylglycerol + UDPglucose <=> Diglucosyl-1,2 dianteisoheptadecanoylglycerol + H+ + UDP in the cytosol. anteisoheptadecanoyl-UDP-glucosyltransferase (diglucosyl), no gene assigned. MetaNetX MNXR80520.
- 1,2-Dianteisoheptadecanoyl-sn-glycerol + ATP => ADP + H+ + 1,2-dianteisoheptadecanoyl-sn-glycerol 3-phosphate (14-methyl-hexadecanoyl, anteiso-C17) in the cytosol. anteisoheptadecanoyl-Diacylglycerol kinase (EC 2.7.1.107), encoded by SOY_RS14790. MetaNetX MNXR28711.